YH_bin_26_pep (JianfengLiu1/Biohydrogen_GEMs_iMeta): Amino Acid Metabolism
Organism: an organism or community that the file does not name
8 reactions and 2 genes.
The model file names no subsystems; reactions are grouped by the subsystem or pathway that their identifiers have in BiGG, VMH, KEGG or MetaCyc, so a group may be only a fragment of its pathway.

1. 2-Acetolactate methylmutase
   (S)-2-Acetolactate -> 2-Oxo-3-hydroxyisovalerate  (cytosol)
   Genes: YH_bin_26_GM002288

2. (R)-2,3-Dihydroxy-3-methylbutanoate:NADP+ oxidoreductase
   (R)-2,3-Dihydroxy-3-methylbutanoate + Nicotinamide adenine dinucleotide phosphate <-> 2-Oxo-3-hydroxyisovalerate + H+ + Nicotinamide adenine dinucleotide phosphate - reduced  (cytosol)
   Genes: YH_bin_26_GM002288

3. Acetolactate synthase, EC 2.2.1.6
   (S)-2-Acetolactate + Thiamine diphosphate <-> Hydroxy ethyl Thiamin diphosphate + Pyruvate  (cytosol)

4. O3-Acetyl-L-serine acetate-lyase (adding hydrogen sulfide)
   O-Acetyl-L-serine + Reduced thioredoxin + Thiosulfate -> Acetate + L-Cysteine + Sulfite + Oxidized thioredoxin + H+  (cytosol)

5. Histidinol-phosphatase
   H2O + L-Histidinol phosphate -> L-Histidinol + Phosphate  (cytosol)

6. 5-methyltetrahydropteroyltriglutamate methyltransferase
   S-Adenosyl-L-homocysteine + H+ + 5 Methyltetrahydropteroyltri L glutamate C25H36N8O12 <-> S-Adenosyl-L-methionine + Tetrahydropteroyltri L glutamate C24H34N8O12  (cytosol)

7. Ornithine transacetylase, EC 2.3.1.35
   N2-Acetyl-L-ornithine + L-Glutamate <-> N-Acetyl-L-glutamate + Ornithine  (cytosol)
   Genes: YH_bin_26_GM001660

8. Phosphoserine:homoserine phosphotransferase
   L-Homoserine + O-Phospho-L-serine -> O-Phospho-L-homoserine + L-Serine  (cytosol)

Genes: YH_bin_26_GM002288, YH_bin_26_GM001660